Phospholipid Biosynthesis CL(14:1(9Z)/14:1(9Z)/16:1(9Z)/18:1(11Z)) (PW759892)

Organism: Escherichia coli
Category: Metabolic

Summary
Phospholipids are membrane components in E. coli. The major phospholipids of E. coli are phosphatidylethanolamine, phosphatidylglycerol and cardiolipin. All phospholipids contain sn-glycerol-3-phosphate esterified with fatty acids at the sn-1 and sn-2 positions. The reaction starts from a glycerone phosphate (dihydroxyacetone phosphate) produced in glycolysis. The glycerone phosphate is transformed to a sn-glycerol 3-phosphate (glycerol 3 phosphate) by NADPH driven glycerol-3-phosphate dehydrogenase. Sn-glycerol 3-phosphate is transformed to a 1-acyl-sn-glycerol 3-phosphate(1-oleyl-2-lyso-phosphatidate , 1-palmitoylglycerol 3-phosphate , 1-stearoyl-sn-glycerol 3-phosphate). This can be achieve by a sn-glycerol-3-phosphate 1-0-acyltransferase that interacts either with a long-chain acyl-CoA or with an acyl-[acp]. The 1-acyl-sn-glycerol 3-phosphate is transformed into a 1,2-diacyl-sn-glycerol 3-phosphate through a 1-acylglycerol-3-phosphate O-acyltransferase. This compound is then converted into a CPD-diacylglycerol through a CTP (phosphatidate cytididyltransferase. CPD-diacylglycerol can be transformed either to a L-1-phosphatidylserine or a L-1-phosphatidylglycerol-phosphate through a phosphatidylserine synthase or a phosphatidylglycerophosphate synthase respectively. The L-1-phosphatidylserine transforms into L-1-phosphatidylethanolamine through a phosphatidylserine decarboxylase, o the other hand L-1-phosphatidylglycerol-phosphate gets transformed into a L-1-phosphatidyl-glycerol through a phosphatidylglycerophosphatase. These 2 products combines produce a cardiolipin and a ethanolamine. The L-1 phosphatidyl-glycerol can also interact with cardiolipin synthase resulting in a glycerol and a cardiolipin.

References
PMID 26443744